Phenylalanine, tyrosine and tryptophan biosynthesis in Helicobacter pylori
Subsystem of 210.7960 (emmamglass/ProbioticsAndWomensHealth), a genome-scale metabolic model of Helicobacter pylori. It holds 19 reactions and 21 genes.
The model file names no subsystems; reactions are grouped by the subsystem or pathway that their identifiers have in BiGG, VMH, KEGG or MetaCyc, so a group may be only a fragment of its pathway.
The model names genes by KEGG entries, such as ipo:Ilyop_1568. These are probably homologs, not this organism's own genes.

1. L-Arogenate hydro-lyase (decarboxylating), EC 4.2.1.51, 4.2.1.91
   Pretyrosine + H+ → L-Phenylalanine + H2O + CO2  (cytosol)
   Genes: ipo:Ilyop_1568 or lri:NCTC12151_00836

2. Dahpsyn-Rxn.N, EC 2.5.1.54, 4.1.2.15
   D-Erythrose4-phosphate + H2O + Phosphoenolpyruvate → DAHP + Phosphate  (cytosol)
   Genes: hpj:jhp_0122

3. 3-Dehydroquinate-Synthase-Rxn.D, EC 4.2.3.4
   DAHP → Phosphate + 5-Dehydroquinate  (cytosol)
   Genes: hpj:jhp_0268

4. 3-DEHYDROQUINATE-DEHYDRATASE-RXN, EC 4.2.1.10
   5-Dehydroquinate ⇌ 3-Dehydroshikimate + H2O  (cytosol)
   Genes: hpy:HP1038

5. Shikimate 5-Dehydrogenase, EC 1.1.1.25, 1.1.1.282
   NADP + Shikimate ⇌ NADPH + H+ + 3-Dehydroshikimate  (cytosol)
   Genes: hpi:hp908_1248

6. ATP:shikimate 3-phosphotransferase, EC 2.7.1.71
   Shikimate + ATP ⇌ ADP + H+ + 3-phosphoshikimate  (cytosol)
   Genes: hpy:HP0157

7. 3-Phosphoshikimate 1-Carboxyvinyltransferase, EC 2.5.1.19
   3-phosphoshikimate + Phosphoenolpyruvate → Phosphate + 5-O--1-Carboxyvinyl-3-phosphoshikimate  (cytosol)
   Genes: rar:RIA_1481 or hca:HPPC18_05200

8. Chorismate Synthase, EC 4.2.3.5
   5-O--1-Carboxyvinyl-3-phosphoshikimate → Phosphate + Chorismate  (cytosol)
   Genes: hca:HPPC18_03210

9. ANS, EC 4.1.3.27
   Chorismate + L-Glutamine → Pyruvate + L-Glutamate + H+ + Anthranilate  (cytosol)
   Genes: hpw:hp2018_1246 or heg:HPGAM_06630

10. ANPRT, EC 2.4.2.18
   Anthranilate + PRPP → PPi + N-5-phosphoribosyl-anthranilate + H+  (cytosol)
   Genes: daa:AKL17_1428 or hpj:jhp_1201

11. Pra Isomerase, EC 5.3.1.24
   N-5-phosphoribosyl-anthranilate ⇌ 1-(2-carboxyphenylamino)-1-deoxyribulose 5-phosphate  (cytosol)
   Genes: hpi:hp908_1279

12. 1-(2-Carboxyphenylamino)-1-deoxy-D-ribulose-5-phosphate, EC 4.1.1.48
   1-(2-carboxyphenylamino)-1-deoxyribulose 5-phosphate + H+ → H2O + CO2 + Indoleglycerol phosphate  (cytosol)
   Genes: hpi:hp908_1279 or hpyi:K750_02950

13. (1S,2R)-1-C-(Indol-3-Yl)Glycerol 3-Phosphate D-Glyceraldehyde-3-Phosphate-Lyase, EC 4.1.2.8, 4.2.1.20
   Indoleglycerol phosphate ⇌ Glyceraldehyde3-phosphate + indol  (cytosol)
   Genes: hpg:HPG27_1224 or hpj:jhp_1198

14. L-Serine hydro-lyase (adding indoleglycerol-phosphate), EC 4.2.1.122, 4.2.1.20
   L-Serine + indol → L-Tryptophan + H2O  (cytosol)
   Genes: hpg:HPG27_1224 or hpj:jhp_1198

15. Chorismate Pyruvate-Lyase (Amino-Accepting; Anthranilate-Forming), EC 4.1.3.27
   NH3 + Chorismate → H2O + Pyruvate + H+ + Anthranilate  (cytosol)
   Genes: hpw:hp2018_1246 or heg:HPGAM_06630

16. Chorismate Mutase, EC 5.4.99.5
   Chorismate → Prephenate  (cytosol)
   Genes: hpi:hp908_0305

17. Prephenate Dehydratase, EC 4.2.1.51, 4.2.1.91
   Prephenate + H+ → Phenylpyruvate + H2O + CO2  (cytosol)
   Genes: ipo:Ilyop_1568 or lri:NCTC12151_00836

18. Prephenate Dehydrogenase, EC 1.3.1.12
   NAD + Prephenate → NADH + CO2 + p-hydroxyphenylpyruvate  (cytosol)
   Genes: hpj:jhp_1294

19. L-arogenate:2-oxoglutarate aminotransferase, EC 2.6.1.57, 2.6.1.78
   Oxaloacetate + Pretyrosine ⇌ L-Aspartate + Prephenate  (cytosol)
   Genes: mdv:C5Q96_00430